Terpenoid backbone biosynthesis in Porphyromonas gingivalis (strain ATCC BAA-308 / W83)
Subsystem of Path2Models BMID000000141552, a genome-scale metabolic model of Porphyromonas gingivalis (strain ATCC BAA-308 / W83). It holds 16 reactions and 18 genes.
The model assigns no subsystems; reactions are grouped by the KEGG pathway of their KEGG reaction, so a group may be only a fragment of its pathway. Arrows are two-way because the pipeline did not curate directions.

reaction | equation | compartment | EC | gene rule | PMID
1-Deoxy-D-xylulose-5-phosphate pyruvate-lyase (carboxylating) | H(+) + pyruvate + D-glyceraldehyde 3-phosphate <-> CO(2) + 1-deoxy-D-xylulose 5-phosphate(2-) | intracellular | 2.2.1.7 | PG2217 or MetaCyc_GHX8_2004_MONOMER | -
1-Deoxy-D-xylulose-5-phosphate isomeroreductase | H(+) + NADPH + 1-deoxy-D-xylulose 5-phosphate(2-) <-> 2-C-methyl-D-erythritol 4-phosphate(2-) + NADP(+) | intracellular | 1.1.1.267 | PG1364 or MetaCyc_GHX8_1233_MONOMER | -
CTP: 2-C-Methyl-D-erythritol 4-phosphate cytidylyltransferase | H(+) + diphosphate(3-) + 4-CDP-2-C-methyl-D-erythritol(2-) <-> H(+) + 2-C-methyl-D-erythritol 4-phosphate(2-) + CTP(3-) | intracellular | 2.7.7.60 | PG1434 or MetaCyc_GHX8_1292_MONOMER | -
dimethyallyl diphosphate:NADP+ oxidoreductase | Dimethylallyl diphosphate + H2O + NADP(+) <-> H(+) + NADPH + 1-hydroxy-2-methyl-2-(E)-butenyl 4-diphosphate | intracellular | 1.17.1.2 | PG0604 or MetaCyc_GHX8_551_MONOMER | -
(E)-4-hydroxy-3-methylbut-2-en-1-yl-diphosphate:oxidized ferredoxin oxidoreductase (hydrating) | H(+) + 2-C-methyl-D-erythritol 2,4-cyclic diphosphate(2-) + 2 reduced ferredoxin <-> 2 oxidized ferredoxin + H2O + 1-hydroxy-2-methyl-2-(E)-butenyl 4-diphosphate | intracellular | 1.17.7.1 | PG0952 or MetaCyc_GHX8_863_MONOMER | -
R08210 | Dimethylallyl diphosphate + H2O + NAD(+) <-> H(+) + NADH(2-) + 1-hydroxy-2-methyl-2-(E)-butenyl 4-diphosphate | intracellular | 1.17.1.2 | PG0604 | -
isopentenyl-diphosphate:NAD(P)+ oxidoreductase | H2O + NADP(+) + Isopentenyl diphosphate <-> H(+) + NADPH + 1-hydroxy-2-methyl-2-(E)-butenyl 4-diphosphate | intracellular | 1.17.1.2 | PG0604 or MetaCyc_GHX8_551_MONOMER | -
isopentenyl-diphosphate:NAD+ oxidoreductase | H2O + NAD(+) + Isopentenyl diphosphate <-> H(+) + NADH(2-) + 1-hydroxy-2-methyl-2-(E)-butenyl 4-diphosphate | intracellular | 1.17.1.2 | PG0604 | -
ATP:4-(Cytidine 5'-diphospho)-2-C-methyl-D-erythritol 2-phosphotransferase | H(+) + 4-CDP-2-C-methyl-D-erythritol 2-phosphate + ADP <-> 4-CDP-2-C-methyl-D-erythritol(2-) + ATP | intracellular | 2.7.1.148 | PG0935 or MetaCyc_GHX8_849_MONOMER | -
2-Phospho-4-(cytidine 5'-diphospho)-2-C-methyl-D-erythritol CMP-lyase (cyclizing) | 4-CDP-2-C-methyl-D-erythritol 2-phosphate <-> 2-C-methyl-D-erythritol 2,4-cyclic diphosphate(2-) + CMP | intracellular | 4.6.1.12 | PG0028 or MetaCyc_GHX8_27_MONOMER | -
Isopentenyl-diphosphate delta3-delta2-isomerase | Dimethylallyl diphosphate <-> Isopentenyl diphosphate | intracellular | 5.3.3.2 | - | -
GPPSYN-RXN | Dimethylallyl diphosphate + Isopentenyl diphosphate <-> Geranyl diphosphate + diphosphate(3-) | intracellular | 2.5.1.1, 2.5.1.10, 2.5.1.29 | PG0784 | -
Geranyl-diphosphate:isopentenyl-diphosphate geranyltrans-transferase | Geranyl diphosphate + Isopentenyl diphosphate <-> diphosphate(3-) + Farnesyl diphosphate | intracellular | 2.5.1.1, 2.5.1.10, 2.5.1.29 | PG0784 | -
(2E,6E)-farnesyl-diphosphate:isopentenyl-diphosphate cistransferase (adding 8 isopentenyl units) | Farnesyl diphosphate + 8 Isopentenyl diphosphate <-> 8 diphosphate(3-) + Undecaprenyl diphosphate | intracellular | 2.5.1.31 | PG0190 or MetaCyc_GHX8_178_MONOMER | -
trans,trans-Farnesyl-diphosphate:isopentenyl-diphosphate farnesyltranstransferase | Farnesyl diphosphate + Isopentenyl diphosphate <-> diphosphate(3-) + Geranylgeranyl diphosphate | intracellular | 2.5.1.29 | PG0784 | -
(2E,6E)-farnesyl-diphosphate:isopentenyl-diphosphate farnesyltranstransferase (adding 5 isopentenyl units) | Farnesyl diphosphate + 5 Isopentenyl diphosphate <-> 5 diphosphate(3-) + all-trans-Octaprenyl diphosphate | intracellular | 2.5.1.90 | PG1998 | -